Gut microbiome atlas model msp_1787: Arginine and proline metabolism
Organism: Prevotella salivae (metagenomic species pangenome msp_1787)
13 reactions.
The model file names no subsystems; reactions are grouped by the subsystem or pathway that their identifiers have in BiGG, VMH, KEGG or MetaCyc, so a group may be only a fragment of its pathway.

reaction | equation | compartment | EC | gene rule | PMID
L-Arginine carboxy-lyase | L-Arginine + H+ -> CO2 + Agmatine | cytosol | 4.1.1.19 | - | -
Agmatine iminohydrolase | H2O + Agmatine -> NH3 + N-Carbamoylputrescine | cytosol | 3.5.3.12 | - | -
N-Carbamoylputrescine amidohydrolase | H2O + 2 H+ + N-Carbamoylputrescine -> CO2 + NH3 + Putrescine | cytosol | 3.5.1.53 | - | -
Acetyl-CoA:alkane-alpha,omega-diamine N-acetyltransferase | Acetyl-CoA + Putrescine -> CoA + H+ + N-Acetylputrescine | cytosol | 2.3.1.57 | - | -
putrescine:2-oxoglutarate aminotransferase | 2-Oxoglutarate + Putrescine <-> L-Glutamate + 4-Aminobutanal | cytosol | 2.6.1.29, 2.6.1.82 | - | -
4-Aminobutyraldehyde:NAD+ oxidoreductase | H2O + NADP + 4-Aminobutanal -> NADPH + 2 H+ + GABA | cytosol | 1.2.1.3 | - | -
4-aminobutanal:NAD+ 1-oxidoreductase | H2O + NAD + 4-Aminobutanal -> NADH + 2 H+ + GABA | cytosol | 1.2.1.19, 1.2.1.3 | - | -
L-Proline:NAD+ 5-oxidoreductase | NAD + L-Proline <-> NADH + H+ + 1-Pyrroline-5-carboxylate | cytosol | 1.5.1.2 | - | -
L-Proline:NADP+ 5-oxidoreductase | NADP + L-Proline <-> NADPH + H+ + 1-Pyrroline-5-carboxylate | cytosol | 1.5.1.2 | - | -
ATP:N-acetyl-L-glutamate 5-phosphotransferase | ATP + H+ + N-Acetyl-L-glutamate <-> ADP + n-acetylglutamyl-phosphate | cytosol | 2.7.2.8 | - | -
trans-4-Hydroxy-L-proline:NAD+ 5-oxidoreductase | NAD + trans-4-Hydroxy-L-proline <-> NADH + H+ + 3-Hydroxy-L-1-pyrroline-5-carboxylate | cytosol | 1.5.1.2, 1.5.1.12 | - | -
trans-4-Hydroxy-L-proline:NADP+ 5-oxidoreductase | NADP + trans-4-Hydroxy-L-proline <-> NADPH + H+ + 3-Hydroxy-L-1-pyrroline-5-carboxylate | cytosol | 1.5.1.2, 1.5.1.12 | - | -
N4-Acetylaminobutanal:NAD+ oxidoreductase | H2O + NAD + N4-Acetylaminobutanal -> NADH + 2 H+ + 4-Acetamidobutanoate | cytosol | 1.2.1.3 | - | -